176279.9 (emmamglass/PATHGENN): Peptidoglycan biosynthesis
Organism: Staphylococcus epidermidis RP62A
9 reactions and 8 genes.
The model file names no subsystems; reactions are grouped by the subsystem or pathway that their identifiers have in BiGG, VMH, KEGG or MetaCyc, so a group may be only a fragment of its pathway.
Gene identifiers with a prefix, such as ser:SERP0992, appear to be sequence matches in KEGG and can belong to other species.

- Bactoprenyl diphosphate + H2O → Undecaprenylphosphate + Phosphate + 2 H+ in the cytosol. Undecaprenyl-diphosphate phosphohydrolase (EC 3.6.1.27), encoded by ser:SERP0992 or lmn:LM5578_1770 or ser:SERP0339.
- UDPMurAc(oyl-L-Ala-D-gamma-Glu-L-Lys-D-Ala-D-Ala) + Undecaprenylphosphate ⇌ MurAc(oyl-L-Ala-D-gamma-Glu-L-Lys-D-Ala-D-Ala)-diphospho- undecaprenol + UMP in the cytosol. Udpmurac(Oyl-L-Ala-D-Gamma-Glu-L-Lys-D-Ala-D-Ala):Undecaprenyl-Phosphate Phospho-N-Acetylmuramoyl-Pentapeptide-Transferase (EC 2.7.8.13), encoded by ser:SERP0747.
- Undecaprenylphosphate + UDP-N-acetylmuramoyl-L-alanyl-D-glutamyl-6-carboxy-L-lysyl-D-alanyl- D-alanine ⇌ Undecaprenyl-diphospho-N-acetylmuramoyl-L-alanyl-D-glutamyl-meso-2-6-diaminopimeloyl-D-alanyl-D-alanine + UMP in the cytosol. Udp-N-Acetylmuramoyl-L-Alanyl-Gamma-D-Glutamyl-Meso-2,6-Diaminopimeloyl-D-Alanyl-D-Alanine:Undecaprenyl-Phosphate Phospho-N-Acetylmuramoyl-Pentapeptide-Transferase (EC 2.7.8.13), encoded by ser:SERP0747.
- Undecaprenyl-diphospho-N-acetylmuramoyl-L-alanyl-D-glutamyl-meso-2-6-diaminopimeloyl-D-alanyl-D-alanine + UDP-N-acetylglucosamine ⇌ Undecaprenyl-diphospho-N-acetylmuramoyl--N-acetylglucosamine-L-ala-D-glu-meso-2-6-diaminopimeloyl-D-ala-D-ala + UDP in the cytosol. Udp-N-Acetyl-D-Glucosamine:Undecaprenyl-Diphospho-N-Acetylmuramoyl-L-Alanyl-Gamma-D-Glutamyl-Meso-2,6-Diaminopimeloyl-D-Alanyl-D-Alanine 4-Beta-N-Acetylglucosaminlytransferase (EC 2.4.1.227), encoded by ser:SERP0993.
- UDP-N-acetylglucosamine + MurAc(oyl-L-Ala-D-gamma-Glu-L-Lys-D-Ala-D-Ala)-diphospho- undecaprenol ⇌ Undecaprenyl-diphospho-N-acetylmuramoyl-(N-acetylglucosamine)-L-alanyl-gamma-D-glutamyl-L-lysyl-D-alanyl-D-alanine + UDP in the cytosol. Udp-N-Acetyl-D-Glucosamine:N-Acetyl-Alpha-D-Muramyl(Oyl-L-Ala-Gamma-D-Glu-L-Lys-D-Ala-D-Ala)-Diphosphoundecaprenol 4-Beta-N-Acetylglucosaminlytransferase (EC 2.4.1.227), encoded by ser:SERP0993.
- UDP-N-acetylmuramoyl-L-alanyl-D-glutamate + ATP + L-Lysine → UDP-N-acetylmuramoyl-L-alanyl-D-glutamyl-L-lysine + ADP + Phosphate + H+ in the cytosol. Udp-N-Acetylmuramoyl-L-Alanyl-D-Glutamate:L-Lysine Gamma-Ligase (Adp-Forming) (EC 6.3.2.7), encoded by ser:SERP0607.
- UDP-N-acetylmuramoyl-L-alanyl-D-glutamyl-L-lysine + ATP + Ala-Ala ⇌ UDP-N-acetylmuramoyl-L-alanyl-D-glutamyl-L-lysyl-D-alanyl-D-alanine + ADP + Phosphate + H+ in the cytosol. Udp-N-Acetylmuramoyl-L-Alanyl-D-Glutamyl-L-Lysine:Alanyl-D-Alanine Ligase (Adp-Forming) (EC 6.3.2.10), encoded by slac:SKTS_14590 or ser:SERP1689.
- ATP + L-Lysine + UDP-N-acetylmuramoyl-L-alanyl-D-glutamate → UDP-N-acetylmuramoyl-L-alanyl-gamma-D-glutamyl-L-lysine + ADP + Phosphate + H+ in the cytosol. UDP-N-acetylmuramoyl-L-alanyl-D-glutamate:L-lysine ligase (EC 6.3.2.7), no gene assigned.
- UDP-N-acetylmuramoyl-L-alanyl-gamma-D-glutamyl-L-lysine + ATP + Ala-Ala → UDPMurAc(oyl-L-Ala-D-gamma-Glu-L-Lys-D-Ala-D-Ala) + ADP + Phosphate + H+ in the cytosol. UDP-N-acetylmuramoyl-L-alanyl-D-glutamyl-L-lysine:alanyl-D-alanine (EC 6.3.2.10), no gene assigned.